Pathway: Fatty acid biosynthesis - Rhodococcoides fascians PBTS 2
KEGG pathway rhs00061
Organism: Rhodococcoides fascians PBTS 2 (Prokaryotes > Bacteria > Actinomycetota > Rhodococcoides)
Derived from the reference map by orthology, which does not show that the pathway is active here.
Class: Metabolism > Lipid metabolism

Fatty acid biosynthesis, elongation (module M00083, complete in this genome)
(1) Acetyl-[acyl-carrier protein] + Malonyl-[acyl-carrier protein] => Acetoacetyl-[acp]. Acetyl-[acyl-carrier protein] + Malonyl-[acyl-carrier protein] <=> Acetoacetyl-[acp] + CO2 + Acyl-carrier protein (R04355, EC 2.3.1.179, 2.3.1.-). Catalysed by 3-oxoacyl-[acyl-carrier-protein] synthase II: fabF_1 (A3Q41_02992); fatty acid synthase, bacteria type: fabF_2 (A3Q41_04635).
(2) Acetoacetyl-[acp] <=> (3R)-3-Hydroxybutanoyl-[acyl-carrier protein]. (3R)-3-Hydroxybutanoyl-[acyl-carrier protein] + NADP+ <=> Acetoacetyl-[acp] + NADPH + H+ (R04533, EC 1.1.1.100, 2.3.1.-). Catalysed by 3-oxoacyl-[acyl-carrier protein] reductase: fabG_4 (A3Q41_01145), ped (A3Q41_01748), novJ (A3Q41_01869), fabG_7 (A3Q41_01971), fabG_11 (A3Q41_02944), budC_3 (A3Q41_03677); fatty acid synthase, bacteria type: fabF_2.
(3) (3R)-3-Hydroxybutanoyl-[acyl-carrier protein] <=> But-2-enoyl-[acyl-carrier protein]. (3R)-3-Hydroxybutanoyl-[acyl-carrier protein] <=> But-2-enoyl-[acyl-carrier protein] + H2O (R04428, EC 2.3.1.-). Catalysed by fatty acid synthase, bacteria type: fabF_2.
(4) But-2-enoyl-[acyl-carrier protein] <=> Butyryl-[acp]. Butyryl-[acp] + NAD+ <=> But-2-enoyl-[acyl-carrier protein] + NADH + H+ (R04429, EC 2.3.1.-). Catalysed by fatty acid synthase, bacteria type: fabF_2.
(5) Butyryl-[acp] + Malonyl-[acyl-carrier protein] => 3-Oxohexanoyl-[acp]. Butyryl-[acp] + Malonyl-[acyl-carrier protein] <=> 3-Oxohexanoyl-[acp] + CO2 + Acyl-carrier protein (R04952, EC 2.3.1.179, 2.3.1.-). Catalysed by 3-oxoacyl-[acyl-carrier-protein] synthase II: fabF_1; fatty acid synthase, bacteria type: fabF_2.
(6) 3-Oxohexanoyl-[acp] <=> (3R)-3-Hydroxyhexanoyl-[acyl-carrier protein]. (3R)-3-Hydroxyhexanoyl-[acyl-carrier protein] + NADP+ <=> 3-Oxohexanoyl-[acp] + NADPH + H+ (R04953, EC 1.1.1.100, 2.3.1.-). Catalysed by 3-oxoacyl-[acyl-carrier protein] reductase: fabG_4, ped, novJ, fabG_7, fabG_11, budC_3; fatty acid synthase, bacteria type: fabF_2.
(7) (3R)-3-Hydroxyhexanoyl-[acyl-carrier protein] <=> trans-Hex-2-enoyl-[acp]. (3R)-3-Hydroxyhexanoyl-[acyl-carrier protein] <=> trans-Hex-2-enoyl-[acp] + H2O (R04954, EC 2.3.1.-). Catalysed by fatty acid synthase, bacteria type: fabF_2.
(8) trans-Hex-2-enoyl-[acp] <=> Hexanoyl-[acp]. Hexanoyl-[acp] + NAD+ <=> trans-Hex-2-enoyl-[acp] + NADH + H+ (R04955, EC 2.3.1.-). Catalysed by fatty acid synthase, bacteria type: fabF_2.
(9) Hexanoyl-[acp] + Malonyl-[acyl-carrier protein] => 3-Oxooctanoyl-[acp]. Hexanoyl-[acp] + Malonyl-[acyl-carrier protein] <=> 3-Oxooctanoyl-[acp] + CO2 + Acyl-carrier protein (R04957, EC 2.3.1.179, 2.3.1.-). Catalysed by 3-oxoacyl-[acyl-carrier-protein] synthase II: fabF_1; fatty acid synthase, bacteria type: fabF_2.
(10) 3-Oxooctanoyl-[acp] <=> (3R)-3-Hydroxyoctanoyl-[acyl-carrier protein]. (3R)-3-Hydroxyoctanoyl-[acyl-carrier protein] + NADP+ <=> 3-Oxooctanoyl-[acp] + NADPH + H+ (R04536, EC 1.1.1.100, 2.3.1.-). Catalysed by 3-oxoacyl-[acyl-carrier protein] reductase: fabG_4, ped, novJ, fabG_7, fabG_11, budC_3; fatty acid synthase, bacteria type: fabF_2.
(11) (3R)-3-Hydroxyoctanoyl-[acyl-carrier protein] <=> trans-Oct-2-enoyl-[acp]. (3R)-3-Hydroxyoctanoyl-[acyl-carrier protein] <=> trans-Oct-2-enoyl-[acp] + H2O (R04537, EC 2.3.1.-). Catalysed by fatty acid synthase, bacteria type: fabF_2.
(12) trans-Oct-2-enoyl-[acp] <=> Octanoyl-[acp]. Octanoyl-[acp] + NAD+ <=> trans-Oct-2-enoyl-[acp] + NADH + H+ (R04958, EC 2.3.1.-). Catalysed by fatty acid synthase, bacteria type: fabF_2.
(13) Octanoyl-[acp] + Malonyl-[acyl-carrier protein] => 3-Oxodecanoyl-[acp]. Octanoyl-[acp] + Malonyl-[acyl-carrier protein] <=> 3-Oxodecanoyl-[acp] + CO2 + Acyl-carrier protein (R04960, EC 2.3.1.179, 2.3.1.-). Catalysed by 3-oxoacyl-[acyl-carrier-protein] synthase II: fabF_1; fatty acid synthase, bacteria type: fabF_2.
(14) 3-Oxodecanoyl-[acp] <=> (3R)-3-Hydroxydecanoyl-[acyl-carrier protein]. (3R)-3-Hydroxydecanoyl-[acyl-carrier protein] + NADP+ <=> 3-Oxodecanoyl-[acp] + NADPH (R04534, EC 1.1.1.100, 2.3.1.-). Catalysed by 3-oxoacyl-[acyl-carrier protein] reductase: fabG_4, ped, novJ, fabG_7, fabG_11, budC_3; fatty acid synthase, bacteria type: fabF_2.
(15) (3R)-3-Hydroxydecanoyl-[acyl-carrier protein] <=> trans-Dec-2-enoyl-[acp]. (3R)-3-Hydroxydecanoyl-[acyl-carrier protein] <=> trans-Dec-2-enoyl-[acp] + H2O (R04535, EC 2.3.1.-). Catalysed by fatty acid synthase, bacteria type: fabF_2.
(16) trans-Dec-2-enoyl-[acp] <=> Decanoyl-[acp]. Decanoyl-[acp] + NAD+ <=> trans-Dec-2-enoyl-[acp] + NADH + H+ (R04961, EC 2.3.1.-). Catalysed by fatty acid synthase, bacteria type: fabF_2.
(17) Decanoyl-[acp] + Malonyl-[acyl-carrier protein] => 3-Oxododecanoyl-[acp]. Decanoyl-[acp] + Malonyl-[acyl-carrier protein] <=> 3-Oxododecanoyl-[acp] + CO2 + Acyl-carrier protein (R04963, EC 2.3.1.179, 2.3.1.-). Catalysed by 3-oxoacyl-[acyl-carrier-protein] synthase II: fabF_1; fatty acid synthase, bacteria type: fabF_2.
(18) 3-Oxododecanoyl-[acp] <=> (3R)-3-Hydroxydodecanoyl-[acyl-carrier protein]. (3R)-3-Hydroxydodecanoyl-[acyl-carrier protein] + NADP+ <=> 3-Oxododecanoyl-[acp] + NADPH + H+ (R04964, EC 1.1.1.100, 2.3.1.-). Catalysed by 3-oxoacyl-[acyl-carrier protein] reductase: fabG_4, ped, novJ, fabG_7, fabG_11, budC_3; fatty acid synthase, bacteria type: fabF_2.
(19) (3R)-3-Hydroxydodecanoyl-[acyl-carrier protein] <=> trans-Dodec-2-enoyl-[acp]. (3R)-3-Hydroxydodecanoyl-[acyl-carrier protein] <=> trans-Dodec-2-enoyl-[acp] + H2O (R04965, EC 2.3.1.-). Catalysed by fatty acid synthase, bacteria type: fabF_2.
(20) trans-Dodec-2-enoyl-[acp] <=> Dodecanoyl-[acyl-carrier protein]. Dodecanoyl-[acyl-carrier protein] + NAD+ <=> trans-Dodec-2-enoyl-[acp] + NADH + H+ (R04724, EC 2.3.1.-). Catalysed by fatty acid synthase, bacteria type: fabF_2.
(21) Dodecanoyl-[acyl-carrier protein] + Malonyl-[acyl-carrier protein] => 3-Oxotetradecanoyl-[acp]. Dodecanoyl-[acyl-carrier protein] + Malonyl-[acyl-carrier protein] <=> 3-Oxotetradecanoyl-[acp] + CO2 + Acyl-carrier protein (R04726, EC 2.3.1.179, 2.3.1.-). Catalysed by 3-oxoacyl-[acyl-carrier-protein] synthase II: fabF_1; fatty acid synthase, bacteria type: fabF_2.
(22) 3-Oxotetradecanoyl-[acp] <=> (3R)-3-Hydroxytetradecanoyl-[acyl-carrier protein]. (3R)-3-Hydroxytetradecanoyl-[acyl-carrier protein] + NADP+ <=> 3-Oxotetradecanoyl-[acp] + NADPH + H+ (R04566, EC 1.1.1.100, 2.3.1.-). Catalysed by 3-oxoacyl-[acyl-carrier protein] reductase: fabG_4, ped, novJ, fabG_7, fabG_11, budC_3; fatty acid synthase, bacteria type: fabF_2.
(23) (3R)-3-Hydroxytetradecanoyl-[acyl-carrier protein] <=> trans-Tetradec-2-enoyl-[acp]. (3R)-3-Hydroxytetradecanoyl-[acyl-carrier protein] <=> trans-Tetradec-2-enoyl-[acp] + H2O (R04568, EC 2.3.1.-). Catalysed by fatty acid synthase, bacteria type: fabF_2.
(24) trans-Tetradec-2-enoyl-[acp] <=> Tetradecanoyl-[acp]. Tetradecanoyl-[acp] + NAD+ <=> trans-Tetradec-2-enoyl-[acp] + NADH + H+ (R04966, EC 2.3.1.-). Catalysed by fatty acid synthase, bacteria type: fabF_2.
(25) Tetradecanoyl-[acp] + Malonyl-[acyl-carrier protein] => 3-Oxohexadecanoyl-[acp]. Tetradecanoyl-[acp] + Malonyl-[acyl-carrier protein] <=> 3-Oxohexadecanoyl-[acp] + CO2 + Acyl-carrier protein (R04968, EC 2.3.1.179, 2.3.1.-). Catalysed by 3-oxoacyl-[acyl-carrier-protein] synthase II: fabF_1; fatty acid synthase, bacteria type: fabF_2.
(26) 3-Oxohexadecanoyl-[acp] <=> (3R)-3-Hydroxypalmitoyl-[acyl-carrier protein]. (3R)-3-Hydroxypalmitoyl-[acyl-carrier protein] + NADP+ <=> 3-Oxohexadecanoyl-[acp] + NADPH + H+ (R04543, EC 1.1.1.100, 2.3.1.-). Catalysed by 3-oxoacyl-[acyl-carrier protein] reductase: fabG_4, ped, novJ, fabG_7, fabG_11, budC_3; fatty acid synthase, bacteria type: fabF_2.
(27) (3R)-3-Hydroxypalmitoyl-[acyl-carrier protein] <=> trans-Hexadec-2-enoyl-[acp]. (3R)-3-Hydroxypalmitoyl-[acyl-carrier protein] <=> trans-Hexadec-2-enoyl-[acp] + H2O (R04544, EC 2.3.1.-). Catalysed by fatty acid synthase, bacteria type: fabF_2.
(28) trans-Hexadec-2-enoyl-[acp] <=> Hexadecanoyl-[acp]. Hexadecanoyl-[acp] + NAD+ <=> trans-Hexadec-2-enoyl-[acp] + NADH + H+ (R04969, EC 2.3.1.-). Catalysed by fatty acid synthase, bacteria type: fabF_2.

Fatty acid biosynthesis, initiation (module M00082, complete in this genome)
(1) Acetyl-CoA <=> Malonyl-CoA. ATP + Acetyl-CoA + HCO3- <=> ADP + Orthophosphate + Malonyl-CoA (R00742, EC 6.4.1.2). Catalysed by acetyl-CoA carboxylase biotin carboxyl carrier protein: A3Q41_03395; acetyl-CoA/propionyl-CoA/long-chain acyl-CoA carboxylase, biotin carboxylase, biotin carboxyl carrier protein: accC_2 (A3Q41_03030), accC_3 (A3Q41_03337); acetyl-CoA/propionyl-CoA carboxylase carboxyl transferase subunit: accD6 (A3Q41_04410).
(2) Malonyl-CoA => Malonyl-[acyl-carrier protein]. Malonyl-CoA + Acyl-carrier protein <=> CoA + Malonyl-[acyl-carrier protein] (R01626, EC 2.3.1.39, 2.3.1.-). Catalysed by [acyl-carrier-protein] S-malonyltransferase: fabD (A3Q41_04407); fatty acid synthase, bacteria type: fabF_2.
(3) From the substrate of step 1: Acetyl-CoA => Acetyl-[acyl-carrier protein]. Acetyl-CoA + Acyl-carrier protein <=> CoA + Acetyl-[acyl-carrier protein] (R01624, EC 2.3.1.-). Catalysed by fatty acid synthase, bacteria type: fabF_2.
(4) Acetyl-[acyl-carrier protein] + Malonyl-[acyl-carrier protein] => Acetoacetyl-[acp]. Reaction R04355 (fabF_1, fabF_2), as in step 1 of module M00083.
- Alternative to steps 3-4: Acetyl-CoA + Malonyl-[acyl-carrier protein] => Acetoacetyl-[acp]. Acetyl-CoA + Malonyl-[acyl-carrier protein] <=> Acetoacetyl-[acp] + CoA + CO2 (R10707, EC 2.3.1.180). Catalysed by 3-oxoacyl-[acyl-carrier-protein] synthase III: A3Q41_01146, fabH1 (A3Q41_04748).

Further reactions
- Hexadecanoic acid => Palmitoyl-CoA. ATP + Hexadecanoic acid + CoA <=> AMP + Palmitoyl-CoA + Diphosphate (R01280, EC 6.2.1.3). Catalysed by long-chain-fatty-acid---CoA ligase: A3Q41_00162, lcfB_4 (A3Q41_01259), lcfB_8 (A3Q41_02998), A3Q41_04329.
- Acyl-[acyl-carrier protein] + Malonyl-[acyl-carrier protein] => 3-Oxoacyl-[acyl-carrier protein]. Acyl-[acyl-carrier protein] + Malonyl-[acyl-carrier protein] <=> 3-Oxoacyl-[acyl-carrier protein] + CO2 + Acyl-carrier protein (R02768, EC 2.3.1.179). Catalysed by 3-oxoacyl-[acyl-carrier-protein] synthase II: fabF_1.
- 3-Oxoacyl-[acyl-carrier protein] <=> (3R)-3-Hydroxyacyl-[acyl-carrier protein]. (3R)-3-Hydroxyacyl-[acyl-carrier protein] + NADP+ <=> 3-Oxoacyl-[acyl-carrier protein] + NADPH + H+ (R02767, EC 1.1.1.100). Catalysed by 3-oxoacyl-[acyl-carrier protein] reductase: fabG_4, ped, novJ, fabG_7, fabG_11, budC_3.
- Hexadecanoyl-[acp] + Malonyl-[acyl-carrier protein] => 3-Oxostearoyl-[acp]. Hexadecanoyl-[acp] + Malonyl-[acyl-carrier protein] <=> 3-Oxostearoyl-[acp] + Acyl-carrier protein + CO2 (R07762, EC 2.3.1.179, 2.3.1.-). Catalysed by 3-oxoacyl-[acyl-carrier-protein] synthase II: fabF_1; fatty acid synthase, bacteria type: fabF_2.
- 3-Oxostearoyl-[acp] <=> (3R)-3-Hydroxyoctadecanoyl-[acyl-carrier protein]. 3-Oxostearoyl-[acp] + NADPH + H+ <=> (3R)-3-Hydroxyoctadecanoyl-[acyl-carrier protein] + NADP+ (R07763, EC 1.1.1.100, 2.3.1.-). Catalysed by 3-oxoacyl-[acyl-carrier protein] reductase: fabG_4, ped, novJ, fabG_7, fabG_11, budC_3; fatty acid synthase, bacteria type: fabF_2.
- (3R)-3-Hydroxyoctadecanoyl-[acyl-carrier protein] <=> (2E)-Octadecenoyl-[acp]. (3R)-3-Hydroxyoctadecanoyl-[acyl-carrier protein] <=> (2E)-Octadecenoyl-[acp] + H2O (R07764, EC 2.3.1.-). Catalysed by fatty acid synthase, bacteria type: fabF_2.
- (2E)-Octadecenoyl-[acp] <=> Octadecanoyl-[acyl-carrier protein]. (2E)-Octadecenoyl-[acp] + NADH + H+ <=> Octadecanoyl-[acyl-carrier protein] + NAD+ (R07765, EC 2.3.1.-). Catalysed by fatty acid synthase, bacteria type: fabF_2.
- Octadecanoyl-[acyl-carrier protein] => Oleoyl-[acyl-carrier protein]. Octadecanoyl-[acyl-carrier protein] + 2 Reduced ferredoxin + Oxygen + 2 H+ <=> Oleoyl-[acyl-carrier protein] + 2 Oxidized ferredoxin + 2 H2O (R03370, EC 1.14.19.2). Catalysed by acyl-[acyl-carrier protein] desaturase: desA1_1 (A3Q41_00308), desA1_2 (A3Q41_01533), desA1_3 (A3Q41_01860), desA1_4 (A3Q41_02594), desA1_5 (A3Q41_02715).
- Hexadecanoyl-[acp] => Hexadecenoyl-[acyl-carrier protein]. Hexadecanoyl-[acp] + 2 Reduced ferredoxin + Oxygen + 2 H+ <=> Hexadecenoyl-[acyl-carrier protein] + 2 Oxidized ferredoxin + 2 H2O (R08161, EC 1.14.19.2). Catalysed by acyl-[acyl-carrier protein] desaturase: desA1_1, desA1_2, desA1_3, desA1_4, desA1_5.
- Hexadecanoyl-[acp] => Palmitoyl-CoA. Hexadecanoyl-[acp] + CoA <=> Palmitoyl-CoA + Acyl-carrier protein (R10700, EC 2.3.1.-). Catalysed by fatty acid synthase, bacteria type: fabF_2.
- Long-chain fatty acid => Long-chain acyl-CoA. ATP + Long-chain fatty acid + CoA <=> AMP + Diphosphate + Long-chain acyl-CoA (R00390, EC 6.2.1.3). Catalysed by long-chain-fatty-acid---CoA ligase: A3Q41_00162, lcfB_4, lcfB_8, A3Q41_04329.
- Malonyl-CoA + Acetyl-CoA => Long-chain acyl-CoA. Acetyl-CoA + n Malonyl-CoA + n NADPH + n NADH + 2n H+ <=> Long-chain acyl-CoA + n CoA + n CO2 + n NADP+ + n NAD+ + n H2O (R12328, EC 2.3.1.-). Catalysed by fatty acid synthase, bacteria type: fabF_2.

Other genes on the map
- acpM (A3Q41_04408): Meromycolate extension acyl carrier protein [K02078]

Modules complete in this genome
- beta-Oxidation, acyl-CoA synthesis (M00086)
- Fatty acid biosynthesis, initiation (M00082)
- Fatty acid biosynthesis, elongation (M00083)
